KBase model GCF_000237145.1: Streptomycin biosynthesis
Organism: Actinoplanes sp. SE50/110
7 reactions and 20 genes.
The model file names no subsystems; reactions are grouped by the subsystem or pathway that their identifiers have in BiGG, VMH, KEGG or MetaCyc, so a group may be only a fragment of its pathway.

1. dTTP:alpha-D-glucose-1-phosphate thymidylyltransferase (rxn01675_c0), EC 2.7.7.24
   Glucose-1-phosphate + TTP <-> PPi + dTDPglucose  (cytosol)
   Genes: ACPL_RS17710 and ACPL_RS14875
   KEGG R02328

2. dTDPglucose 4,6-hydro-lyase (rxn01997_c0), EC 4.2.1.46
   dTDPglucose -> H2O + dTDP-4-oxo-6-deoxy-D-glucose  (cytosol)
   Genes: ACPL_RS14870 and ACPL_RS17705 and ACPL_RS33365
   KEGG R06513

3. dTDP-4-dehydro-6-deoxy-D-glucose 3,5-epimerase (rxn02000_c0), EC 5.1.3.13
   dTDP-4-oxo-6-deoxy-D-glucose <-> dTDP-4-oxo-L-rhamnose  (cytosol)
   Genes: ACPL_RS14880
   KEGG R06514

4. dTDP-6-deoxy-L-mannose:NADP+ 4-oxidoreductase (rxn02003_c0), EC 1.1.1.133
   NADP + dTDP-rhamnose <-> NADPH + H+ + dTDP-4-oxo-L-rhamnose  (cytosol)
   Genes: ACPL_RS14865 and ACPL_RS15290 and ACPL_RS20685
   KEGG R02777

5. 1D-myo-Inositol 3-phosphate phosphohydrolase (rxn00883_c0), EC 3.1.3.25
   H2O + Inositol 3-phosphate -> Phosphate + L-Inositol  (cytosol)
   Genes: ACPL_RS11720 and ACPL_RS19025 and ACPL_RS32125 and ACPL_RS34695
   KEGG R01187

6. myo-Inositol:NAD+ 2-oxidoreductase (rxn00879_c0), EC 1.1.1.18
   NAD + L-Inositol <-> NADH + H+ + 2-Inosose  (cytosol)
   Genes: ACPL_RS33290 and ACPL_RS36710 and ACPL_RS13965
   KEGG R01183

7. ATP:D-glucose 6-phosphotransferase (rxn00216_c0), EC 2.7.1.1, 2.7.1.2
   ATP + D-Glucose <-> ADP + H+ + D-glucose-6-phosphate  (cytosol)
   Genes: ACPL_RS18535 and ACPL_RS17440 and ACPL_RS17570 and ACPL_RS18615
   KEGG R00299